Path2Models BMID000000141677: Sphingolipid metabolism
Organism: Azotobacter vinelandii (strain DJ / ATCC BAA-1303)
3 reactions and 3 genes.
The model assigns no subsystems; reactions are grouped by the KEGG pathway of their KEGG reaction, so a group may be only a fragment of its pathway. Arrows are two-way because the pipeline did not curate directions.

reaction | equation | compartment | EC | gene rule | PMID
MNXR54757_i: Digalactosylceramide galactohydrolase | H2O + lactosyl-N-acylsphingosine <-> D-galactosyl-N-acylsphingosine + D-galactopyranose | intracellular | 3.2.1.22 | Avin_51410 or Avin_51420 | -
MNXR56950_i: UDP-glucose:N-acylsphingosine D-glucosyltransferase | H(+) + UDP + beta-D-glucosyl-(1<->1)-ceramide <-> N-acylsphingosine + UDP-D-glucose(2-) | intracellular | 2.4.1.80 | Avin_20650 | -
MNXR14480_i: D-Glucosyl-N-acylsphingosine glucohydrolase | H2O + beta-D-glucosyl-(1<->1)-ceramide <-> N-acylsphingosine + D-glucopyranose | intracellular | 3.2.1.45, 3.2.1.62 | Avin_20650 | -

Genes: Avin_51410, Avin_51420, Avin_20650